all_models_refined (auz107/DS_Lab): Glyoxylate Metabolism
Organism: Escherichia coli W
4 reactions and 4 genes.

reaction | equation | compartment | EC | gene rule | PMID
glyoxalate carboligase | 2 Glyoxylate + H+ -> CO2 + 2 Hydroxy 3 oxopropanoate | cytosol | 4.1.1.47 | ECW_m0579 | -
glycerate kinase | R Glycerate + ATP -> ADP + H+ + 3 Phospho D glycerate | cytosol | 2.7.1.31 | ECW_m0585 | -
Glycolate dehydrogenase NAD | Glyoxylate + H+ + Nicotinamide adenine dinucleotide reduced -> Glycolate + Nicotinamide adenine dinucleotide | cytosol | 1.1.1.26, 1.1.1.29, 1.1.1.79 | ECW_m3825 or ECW_m1141 | -
Glycolate dehydrogenase NADP | Glyoxylate + H+ + Nicotinamide adenine dinucleotide phosphate reduced -> Glycolate + Nicotinamide adenine dinucleotide phosphate | cytosol | 1.1.1.79 | ECW_m3825 or ECW_m1141 | -

Genes: ECW_m0579, ECW_m0585, ECW_m3825, ECW_m1141